Glycerophospholipid metabolism in Fibrobacter succinogenes (strain ATCC 19169 / S85)
Subsystem of Path2Models BMID000000141210, a genome-scale metabolic model of Fibrobacter succinogenes (strain ATCC 19169 / S85). It holds 14 reactions and 13 genes.
The model assigns no subsystems; reactions are grouped by the KEGG pathway of their KEGG reaction, so a group may be only a fragment of its pathway. Arrows are two-way because the pipeline did not curate directions.

- H(+) + CMP + 3-sn-phosphatidyl-L-serine <-> a CDP-diacylglycerol + L-serine in the intracellular. CDP-diacylglycerol:L-serine 3-phosphatidyltransferase (EC 2.7.8.8), encoded by Fisuc_0438.
- H(+) + diphosphate(3-) + a CDP-diacylglycerol <-> H(+) + a 1,2-diacylglycerol-3-phosphate + CTP(3-) in the intracellular. CTP:phosphatidate cytidyltransferase (EC 2.7.7.41), encoded by Fisuc_1852.
- a 1,2-diacylglycerol-3-phosphate + CoA <-> 1-acyl-sn-glycerol 3-phosphate + acyl-CoA in the intracellular. acyl-CoA:1-acyl-sn-glycerol-3-phosphate 2-O-acyltransferase (EC 2.3.1.51), encoded by Fisuc_1108 or Fisuc_2809.
- CoA + 1-acyl-sn-glycerol 3-phosphate <-> acyl-CoA + sn-glycerol 3-phosphate(2-) in the intracellular. acyl-CoA:sn-glycerol-3-phosphate 1-O-acyltransferase (EC 2.3.1.15), encoded by Fisuc_2015 or Fisuc_2247.
- H2O + sn-glycero-3-phosphoethanolamine zwitterion <-> H(+) + ethanolamine + sn-glycerol 3-phosphate(2-) in the intracellular. sn-Glycero-3-phosphoethanolamine glycerophosphohydrolase (EC 3.1.4.2, 3.1.4.46), encoded by Fisuc_0981.
- ethanolamine + 3-sn-phosphatidyl-L-serine <-> sn-glycero-3-phosphoethanolamine zwitterion + L-serine in the intracellular. L-1-phosphatidylethanolamine:L-serine phosphatidyltransferase (EC 2.7.8.29), encoded by Fisuc_0585.
- H(+) + 3-sn-phosphatidyl-L-serine <-> CO(2) + sn-glycero-3-phosphoethanolamine zwitterion in the intracellular. Phsophatidyl-L-serine carboxy-lyase (EC 4.1.1.65), encoded by Fisuc_0585.
- 2-acyl-sn-glycero-3-phosphoethanolamine + acyl-[acyl-carrier protein] <-> sn-glycero-3-phosphoethanolamine zwitterion + holo-[acyl-carrier protein] in the intracellular. 2-Acyl-sn-glycero-3-phosphoethanolamine O-acyltransferase (EC 2.3.1.40), encoded by Fisuc_2797.
- H(+) + NADH(2-) + glycerone phosphate <-> sn-glycerol 3-phosphate(2-) + NAD(+) in the intracellular. sn-Glycerol-3-phosphate:NAD+ 2-oxidoreductase (EC 1.1.1.261, 1.1.1.8, 1.1.1.94), encoded by Fisuc_2248.
- H(+) + NADPH + glycerone phosphate <-> NADP(+) + sn-glycerol 3-phosphate(2-) in the intracellular. sn-Glycerol-3-phosphate:NADP+ 2-oxidoreductase (EC 1.1.1.261, 1.1.1.94), encoded by Fisuc_2248.
- H2O + 3-(3-sn-phosphatidyl)-sn-glycerol 1-phosphate <-> sn-glycerol 3-phosphate(2-) + phosphate in the intracellular. Phosphatidylglycerophosphate phosphohydrolase (EC 3.1.3.27), encoded by Fisuc_3066.
- H(+) + diphosphate(3-) + CDP-glycerol(2-) <-> H(+) + CTP(3-) + sn-glycerol 3-phosphate(2-) in the intracellular. CTP:sn-glycerol-3-phosphate cytidylyltransferase (EC 2.7.7.39), encoded by Fisuc_0969.
- H2O + L-alpha-glycerophosphocholine <-> H(+) + sn-glycerol 3-phosphate(2-) + choline in the intracellular. sn-Glycero-3-phosphocholine glycerophosphohydrolase (EC 3.1.4.2, 3.1.4.46), encoded by Fisuc_0981.
- H(+) + CMP + 3-(3-sn-phosphatidyl)-sn-glycerol 1-phosphate <-> a CDP-diacylglycerol + sn-glycerol 3-phosphate(2-) in the intracellular. CDP-diacylglycerol:sn-glycerol-3-phosphate 3-phosphatidyltransferase (EC 2.7.8.5), encoded by Fisuc_2322.